AGORA2 Enterococcus faecium E1590: CoA synthesis
Organism: Enterococcus faecium E1590
9 reactions and 11 genes.

1. acyl-carrier protein synthase, EC 2.7.8.7
   apoprotein + CoA -> acyl carrier protein + H+ + adenosine 3,5-bismonophosphate(4-)  (cytosol)
   Genes: OIE_RS15505
   MetaNetX MNXR81542

2. 2-dehydropantoate 2-reductase, EC 1.1.1.169
   2-Dehydropantoate + H+ + NADPH -> NADP+ + (R)-Pantoate  (cytosol)
   Genes: 1138901.3.1882.peg or 1138901.3.2668.peg or 1138901.3.801.peg

3. Pantothenate Kinase, EC 2.7.1.33
   ATP + (R)-Pantothenate -> D-4-Phosphopantothenate + ADP + H+  (cytosol)
   Genes: 1138901.3.1636_7.peg
   Rhea 16376; KEGG R03018; MetaNetX MNXR103050

4. Phosphopantothenate-Cysteine Ligase, EC 6.3.2.-, 6.3.2.5
   D-4-Phosphopantothenate + ATP + L-cysteine -> N-((R)-4-Phosphopantothenoyl)-L-cysteine + AMP + H+ + Diphosphate  (cytosol)
   Genes: OIE_RS10325 or OIE_RS10330
   Rhea 25159; KEGG R04230; MetaNetX MNXR103120

5. Phosphopantothenoylcysteine Decarboxylase, EC 4.1.1.36
   N-((R)-4-Phosphopantothenoyl)-L-cysteine + H+ -> CO2 + Pantetheine 4-phosphate  (cytosol)
   Genes: 1138901.3.758.peg
   Rhea 16796; KEGG R03269; MetaNetX MNXR103098

6. Phosphopantetheine Adenylyltransferase (Ec 2.7.7.3)
   ATP + H+ + Pantetheine 4-phosphate -> Dephospho-CoA + Diphosphate  (cytosol)
   Genes: 1138901.3.1212_15.peg
   MetaNetX MNXR4514

7. Dephospho Coenzyme A Kinase, EC 2.7.1.24
   ATP + Dephospho-CoA -> ADP + CoA + H+  (cytosol)
   Genes: 1138901.3.251_12.peg
   Rhea 18248; KEGG R00130; MetaNetX MNXR97762

8. ATP:Pantothenate 4-Phosphotransferase, EC 2.7.1.33
   ATP + pantetheine <-> ADP + H+ + Pantetheine 4-phosphate  (cytosol)
   Genes: 1138901.3.1636_7.peg
   MetaNetX MNXR5843

9. (R)-4-Phosphopantothenate:L-Cysteine Ligase Ec:6.3.2.5
   D-4-Phosphopantothenate + CTP + L-cysteine -> N-((R)-4-Phosphopantothenoyl)-L-cysteine + CMP + H+ + Diphosphate  (cytosol)
   Genes: 1138901.3.757.peg
   MetaNetX MNXR4400

Genes: OIE_RS15505, 1138901.3.251_12.peg, 1138901.3.1882.peg, 1138901.3.2668.peg, 1138901.3.801.peg, 1138901.3.1636_7.peg, 1138901.3.758.peg, OIE_RS10325, OIE_RS10330, 1138901.3.1212_15.peg, 1138901.3.757.peg